One subsystem of Streptococcus_67 (cgj-tang/MAMBO_MCMC_run), a genome-scale metabolic model of an organism or community that the file does not name: 3 reactions and 3 genes.
The model file names no subsystems; reactions are grouped by the subsystem or pathway that their identifiers have in BiGG, VMH, KEGG or MetaCyc, so a group may be only a fragment of its pathway.

- L-Glutamate ⇌ D-Glutamate in the cytosol_0. L-Glutamate racemase (EC 5.1.1.3), encoded by kb|g.2790.peg.446.
- ATP + D-Glutamate + UDP-N-acetylmuramoyl-L-alanine → ADP + Phosphate + H+ + UDP-N-acetylmuramoyl-L-alanyl-D-glutamate in the cytosol_0. UDP-N-acetylmuramoyl-L-alanine:D-glutamate ligase(ADP-forming) (EC 6.3.2.9), encoded by kb|g.2790.peg.1665.
- ATP + L-Alanine + UDP-MurNAc → ADP + Phosphate + H+ + UDP-N-acetylmuramoyl-L-alanine in the cytosol_0. UDP-N-acetylmuramate:L-alanine ligase (ADP-forming) (EC 6.3.2.8), encoded by kb|g.2790.peg.1059.

Subsystem: D-Glutamine and D-glutamate metabolism